Faecimonas_intestinavium_corn_gapFilled_adapted (ParkinsonLab/Chicken_microbiome): sucrose biosynthesis III
Organism: an organism or community that the file does not name
4 reactions and 1 gene.

reaction | equation | compartment | EC | gene rule | PMID
rxn00558_c0: D-glucose-6-phosphate aldose-ketose-isomerase | D-glucose-6-phosphate ⇌ D-fructose-6-phosphate | cytosol | 5.3.1.9 | k141_267_5517_4453 | -
rxn02380_c0: beta-D-Glucose 6-phosphate ketol-isomerase | beta-D-Glucose 6-phosphate ⇌ D-fructose-6-phosphate | cytosol | 5.3.1.9 | k141_267_5517_4453 | -
rxn01977_c0: alpha-D-Glucose 6-phosphate ketol-isomerase | D-glucose-6-phosphate ⇌ beta-D-Glucose 6-phosphate | cytosol | 5.3.1.9 | k141_267_5517_4453 | -
rxn15364_c0: alpha-D-Glucose 6-phosphate ketol-isomerase | 6-O-phosphonato-alpha-D-glucopyranose ⇌ 6-O-phosphonato-beta-D-fructofuranose | cytosol | 5.3.1.9 | k141_267_5517_4453 | -